modelKMX_COL (edkerk/pcSecYeastSpecies): Reactions with no subsystem (part 21 of 107)
Organism: an organism or community that the file does not name
17128 reactions and 738 genes.

reaction | equation | compartment | EC | gene rule | PMID
KLMA 20405 M8 GLNG Golgi N linked glycosylation II sec MPOLI complex | 2 GDP-alpha-D-mannose[Golgi] + KLMA 20405 M8 GNG G1[Golgi] → 2 GDP[Golgi] + KLMA 20405 M8 GNG G2[Golgi] | Golgi | - | - | -
KLMA 20405 M8 GLNG Golgi N linked glycosylation III sec MPoLII complex | 15.6 GDP-alpha-D-mannose[Golgi] + KLMA 20405 M8 GNG G2[Golgi] → 15.6 GDP[Golgi] + KLMA 20405 M8 GNG G3[Golgi] | Golgi | - | - | -
KLMA 20405 M8 GLNG Golgi N linked glycosylation II sec Mnn1p Mnn2p Mnn5p complex | 2 GDP-alpha-D-mannose[Golgi] + KLMA 20405 M8 GNG G3[Golgi] → 2 GDP[Golgi] + KLMA 20405 M8 GNG G4[Golgi] | Golgi | - | - | -
KLMA_20405_M8_GNG_G4 Mature | KLMA 20405 M8 GNG G4[Golgi] → KLMA 20405 M8 GNG G4 mature[Golgi] | Golgi | - | - | -
KLMA_20408 folding into n | KLMA 20408 peptide → KLMA 20408 folding | nucleus | - | - | -
KLMA_20408 Misfolding | KLMA 20408 folding → KLMA 20408 misfolding | nucleus | - | - | -
KLMA_20408 Misfolding | KLMA 20408 misfolding → KLMA 20408 subunit | nucleus | - | - | -
KLMA 20423 M9 ERAD2B | KLMA_20423_M9_misf → KLMA_20423_M9_misf_G1 | endoplasmic reticulum | - | - | -
KLMA 20423 M9 GPImisfoldII | KLMA_20423_M9_misf_G3 → KLMA_20423_M9_misf_G4 | endoplasmic reticulum | - | - | -
KLMA_20423_M9_Survaliancecplx formation of misfoled protein_Yos9p_Hrd3p_Hrd1p_Usa1p_Der1p | KLMA_20423_M9_misf_G4 → KLMA_20423_M9_misf_G5 | endoplasmic reticulum | - | - | -
KLMA_20423_degradation_misfolding_c | KLMA 20423 misfolding → KLMA 20423 subunit | cytoplasm | - | - | -
r_KLMA_20423_subunit_degradation | 599 ATP + 599 H2O + KLMA 20423 subunit → 599 H+ + 599 ADP + 599 phosphate + 30 L-glycine + 55 L-serine + 12 L-glutamate + 14 L-glutamine + 11 L-aspartate + 33 L-alanine + 16 L-asparagine + 10 L-arginine + 27 L-threonine + 9 L-cysteine + 7 L-tryptophan + 11 L-methionine + 60 L-leucine + 34 L-valine + 37 L-isoleucine + 15 L-lysine + 19 L-proline + 10 L-histidine + 34 L-phenylalanine + 18 L-tyrosine | cytoplasm | - | - | -
KLMA 20423 M9 cycle accumulation | KLMA_20423_M9_misf → KLMA_20423_M9_misf2 | endoplasmic reticulum | - | - | -
KLMA 20423 M8 GLNG Golgi N linked glycosylation I sec Och1p complex | GDP-alpha-D-mannose[Golgi] + KLMA 20423 M8[Golgi] → GDP[Golgi] + KLMA 20423 M8 GNG G1[Golgi] | Golgi | - | - | -
KLMA 20423 M8 GLNG Golgi N linked glycosylation II sec MPOLI complex | GDP-alpha-D-mannose[Golgi] + KLMA 20423 M8 GNG G1[Golgi] → GDP[Golgi] + KLMA 20423 M8 GNG G2[Golgi] | Golgi | - | - | -
KLMA 20423 M8 GLNG Golgi N linked glycosylation III sec MPoLII complex | 7.8 GDP-alpha-D-mannose[Golgi] + KLMA 20423 M8 GNG G2[Golgi] → 7.8 GDP[Golgi] + KLMA 20423 M8 GNG G3[Golgi] | Golgi | - | - | -
KLMA 20423 M8 GLNG Golgi N linked glycosylation II sec Mnn1p Mnn2p Mnn5p complex | GDP-alpha-D-mannose[Golgi] + KLMA 20423 M8 GNG G3[Golgi] → GDP[Golgi] + KLMA 20423 M8 GNG G4[Golgi] | Golgi | - | - | -
KLMA_20423_M8_GNG_G4 Mature | KLMA 20423 M8 GNG G4[Golgi] → KLMA 20423 M8 GNG G4 mature[Golgi] | Golgi | - | - | -
KLMA 20424 OG M1 ERAD2B | KLMA_20424_OG_M1_misf → KLMA_20424_OG_M1_misf_G1 | endoplasmic reticulum | - | - | -
KLMA_20424_OG_M1_ER no real function3 | KLMA_20424_OG_M1_misf_G1 → KLMA_20424_OG_M1_misf_G2 | endoplasmic reticulum | - | - | -
KLMA_20424_OG_M1_ER no real function4 | KLMA_20424_OG_M1_misf_G2 → KLMA_20424_OG_M1_misf_G3 | endoplasmic reticulum | - | - | -
KLMA 20424 OG M1 GPImisfoldII | KLMA_20424_OG_M1_misf_G3 → KLMA_20424_OG_M1_misf_G4 | endoplasmic reticulum | - | - | -
KLMA_20424_OG_M1_Survaliancecplx formation of misfoled protein_Yos9p_Hrd3p_Hrd1p_Usa1p_Der1p | KLMA_20424_OG_M1_misf_G4 → KLMA_20424_OG_M1_misf_G5 | endoplasmic reticulum | - | - | -
KLMA_20424_degradation_misfolding_c | KLMA 20424 misfolding → KLMA 20424 subunit | cytoplasm | - | - | -
r_KLMA_20424_subunit_degradation | 596 ATP + 596 H2O + KLMA 20424 subunit → 596 H+ + 596 ADP + 596 phosphate + 40 L-glycine + 33 L-serine + 19 L-glutamate + 23 L-glutamine + 11 L-aspartate + 33 L-alanine + 14 L-asparagine + 15 L-arginine + 36 L-threonine + L-cysteine + 5 L-tryptophan + 12 L-methionine + 61 L-leucine + 34 L-valine + 32 L-isoleucine + 23 L-lysine + 19 L-proline + L-histidine + 29 L-phenylalanine + 19 L-tyrosine | cytoplasm | - | - | -
KLMA 20424 OG M1 cycle accumulation | KLMA_20424_OG_M1_misf → KLMA_20424_OG_M1_misf2 | endoplasmic reticulum | - | - | -
KLMA 20424 OG M1 GLOG Golgi O linked manosylation I sec Kre2p ktr1p ktr3p complex | 3 GDP-alpha-D-mannose[Golgi] + KLMA 20424 OG M1[Golgi] → 3 GDP[Golgi] + KLMA 20424 OG M1 GOG G1[Golgi] | Golgi | - | - | -
KLMA 20424 OG M1 GLOG Golgi O linked manosylation II sec Mnn1p complex | 2 GDP-alpha-D-mannose[Golgi] + KLMA 20424 OG M1 GOG G1[Golgi] → 2 GDP[Golgi] + KLMA 20424 OG M1 GOG G2[Golgi] | Golgi | - | - | -
KLMA_20424_OG_M1_GOG_G2 Mature | KLMA 20424 OG M1 GOG G2[Golgi] → KLMA 20424 OG M1 GOG G2 mature[Golgi] | Golgi | - | - | -
KLMA_20433_ERAD2B | KLMA_20433_misf → KLMA_20433_misf_G1 | endoplasmic reticulum | - | - | -
KLMA_20433_ER no real function3 | KLMA_20433_misf_G1 → KLMA_20433_misf_G2 | endoplasmic reticulum | - | - | -
KLMA_20433_ER no real function4 | KLMA_20433_misf_G2 → KLMA_20433_misf_G3 | endoplasmic reticulum | - | - | -
KLMA 20433 GPImisfoldII | KLMA_20433_misf_G3 → KLMA_20433_misf_G4 | endoplasmic reticulum | - | - | -
KLMA_20433_Survaliancecplx formation of misfoled protein_Yos9p_Hrd3p_Hrd1p_Usa1p_Der1p | KLMA_20433_misf_G4 → KLMA_20433_misf_G5 | endoplasmic reticulum | - | - | -
KLMA 20433 ERAD sec Dsk2p Rad23p Uba1p complex | KLMA 20433 misf G6 → KLMA 20433 misfolding | cytoplasm | - | - | -
KLMA_20433_degradation_misfolding_c | KLMA 20433 misfolding → KLMA 20433 subunit | cytoplasm | - | - | -
r_KLMA_20433_subunit_degradation | 482 ATP + 482 H2O + KLMA 20433 subunit → 482 H+ + 482 ADP + 482 phosphate + 22 L-glycine + 28 L-serine + 18 L-glutamate + 24 L-glutamine + 12 L-aspartate + 31 L-alanine + 13 L-asparagine + 18 L-arginine + 20 L-threonine + 5 L-cysteine + 5 L-tryptophan + 13 L-methionine + 36 L-leucine + 30 L-valine + 23 L-isoleucine + 27 L-lysine + 20 L-proline + 2 L-histidine + 14 L-phenylalanine + 11 L-tyrosine | cytoplasm | - | - | -
KLMA_20433_cycle_accumulation | KLMA_20433_misf → KLMA_20433_misf2 | endoplasmic reticulum | - | - | -
KLMA_20433 Mature | KLMA_20433[Golgi] → KLMA 20433 mature[Golgi] | Golgi | - | - | -
KLMA_20462_ERAD2B | KLMA_20462_misf → KLMA_20462_misf_G1 | endoplasmic reticulum | - | - | -
KLMA_20462_ER no real function3 | KLMA_20462_misf_G1 → KLMA_20462_misf_G2 | endoplasmic reticulum | - | - | -
KLMA_20462_ER no real function4 | KLMA_20462_misf_G2 → KLMA_20462_misf_G3 | endoplasmic reticulum | - | - | -
KLMA 20462 GPImisfoldII | KLMA_20462_misf_G3 → KLMA_20462_misf_G4 | endoplasmic reticulum | - | - | -
KLMA_20462_Survaliancecplx formation of misfoled protein_Yos9p_Hrd3p_Hrd1p_Usa1p_Der1p | KLMA_20462_misf_G4 → KLMA_20462_misf_G5 | endoplasmic reticulum | - | - | -
KLMA 20462 ERAD sec Dsk2p Rad23p Uba1p complex | KLMA 20462 misf G6 → KLMA 20462 misfolding | cytoplasm | - | - | -
KLMA_20462_degradation_misfolding_c | KLMA 20462 misfolding → KLMA 20462 subunit | cytoplasm | - | - | -
r_KLMA_20462_subunit_degradation | 803 ATP + 803 H2O + KLMA 20462 subunit → 803 H+ + 803 ADP + 803 phosphate + 51 L-glycine + 51 L-serine + 32 L-glutamate + 23 L-glutamine + 23 L-aspartate + 48 L-alanine + 15 L-asparagine + 18 L-arginine + 41 L-threonine + 18 L-cysteine + 7 L-tryptophan + 19 L-methionine + 58 L-leucine + 52 L-valine + 51 L-isoleucine + 21 L-lysine + 32 L-proline + 5 L-histidine + 34 L-phenylalanine + 20 L-tyrosine | cytoplasm | - | - | -
KLMA_20462_cycle_accumulation | KLMA_20462_misf → KLMA_20462_misf2 | endoplasmic reticulum | - | - | -
KLMA_20462 Mature | KLMA_20462[Golgi] → KLMA 20462 mature[Golgi] | Golgi | - | - | -
KLMA_20466 folding into mm | KLMA_20466_peptide → KLMA_20466_folding | mitochondrial membrane | - | - | -
KLMA_20466 Misfolding | KLMA_20466_folding → KLMA_20466_misfolding | mitochondrial membrane | - | - | -
KLMA_20466 Misfolding | KLMA_20466_misfolding → KLMA_20466_subunit | mitochondrial membrane | - | - | -
KLMA 20468 OG M1 M9 ERAD2B | KLMA_20468_OG_M1_M9_misf → KLMA_20468_OG_M1_M9_misf_G1 | endoplasmic reticulum | - | - | -
KLMA 20468 OG M1 M9 GPImisfoldII | KLMA_20468_OG_M1_M9_misf_G3 → KLMA_20468_OG_M1_M9_misf_G4 | endoplasmic reticulum | - | - | -
KLMA_20468_OG_M1_M9_Survaliancecplx formation of misfoled protein_Yos9p_Hrd3p_Hrd1p_Usa1p_Der1p | KLMA_20468_OG_M1_M9_misf_G4 → KLMA_20468_OG_M1_M9_misf_G5 | endoplasmic reticulum | - | - | -
KLMA_20468_degradation_misfolding_c | KLMA 20468 misfolding → KLMA 20468 subunit | cytoplasm | - | - | -
r_KLMA_20468_subunit_degradation | 356 ATP + 356 H2O + KLMA 20468 subunit → 356 H+ + 356 ADP + 356 phosphate + 19 L-glycine + 23 L-serine + 14 L-glutamate + 8 L-glutamine + 15 L-aspartate + 14 L-alanine + 14 L-asparagine + 2 L-arginine + 20 L-threonine + 2 L-cysteine + 3 L-tryptophan + 4 L-methionine + 22 L-leucine + 19 L-valine + 15 L-isoleucine + 30 L-lysine + 17 L-proline + 7 L-histidine + 17 L-phenylalanine + 10 L-tyrosine | cytoplasm | - | - | -
KLMA 20468 OG M1 M9 cycle accumulation | KLMA_20468_OG_M1_M9_misf → KLMA_20468_OG_M1_M9_misf2 | endoplasmic reticulum | - | - | -
KLMA 20468 OG M1 M8 GLNG Golgi N linked glycosylation I sec Och1p complex | 3 GDP-alpha-D-mannose[Golgi] + KLMA 20468 OG M1 M8[Golgi] → 3 GDP[Golgi] + KLMA 20468 OG M1 M8 GNG G1[Golgi] | Golgi | - | - | -
KLMA 20468 OG M1 M8 GLNG Golgi N linked glycosylation II sec MPOLI complex | 3 GDP-alpha-D-mannose[Golgi] + KLMA 20468 OG M1 M8 GNG G1[Golgi] → 3 GDP[Golgi] + KLMA 20468 OG M1 M8 GNG G2[Golgi] | Golgi | - | - | -
KLMA 20468 OG M1 M8 GLNG Golgi N linked glycosylation III sec MPoLII complex | 23.4 GDP-alpha-D-mannose[Golgi] + KLMA 20468 OG M1 M8 GNG G2[Golgi] → 23.4 GDP[Golgi] + KLMA 20468 OG M1 M8 GNG G3[Golgi] | Golgi | - | - | -
KLMA 20468 OG M1 M8 GLNG Golgi N linked glycosylation II sec Mnn1p Mnn2p Mnn5p complex | 3 GDP-alpha-D-mannose[Golgi] + KLMA 20468 OG M1 M8 GNG G3[Golgi] → 3 GDP[Golgi] + KLMA 20468 OG M1 M8 GNG G4[Golgi] | Golgi | - | - | -
KLMA 20468 OG M1 M8 GNG G4 GLOG Golgi O linked manosylation I sec Kre2p ktr1p ktr3p complex | 9 GDP-alpha-D-mannose[Golgi] + KLMA 20468 OG M1 M8 GNG G4[Golgi] → 9 GDP[Golgi] + KLMA 20468 OG M1 M8 GNG G4 GOG G1[Golgi] | Golgi | - | - | -
KLMA 20468 OG M1 M8 GNG G4 GLOG Golgi O linked manosylation II sec Mnn1p complex | 6 GDP-alpha-D-mannose[Golgi] + KLMA 20468 OG M1 M8 GNG G4 GOG G1[Golgi] → 6 GDP[Golgi] + KLMA 20468 OG M1 M8 GNG G4 GOG G2[Golgi] | Golgi | - | - | -
KLMA_20468_OG_M1_M8_GNG_G4_GOG_G2 Mature | KLMA 20468 OG M1 M8 GNG G4 GOG G2[Golgi] → KLMA 20468 OG M1 M8 GNG G4 GOG G2 mature[Golgi] | Golgi | - | - | -
KLMA 20471 OG M1 M9 ERAD2B | KLMA_20471_OG_M1_M9_misf → KLMA_20471_OG_M1_M9_misf_G1 | endoplasmic reticulum | - | - | -
KLMA 20471 OG M1 M9 GPImisfoldII | KLMA_20471_OG_M1_M9_misf_G3 → KLMA_20471_OG_M1_M9_misf_G4 | endoplasmic reticulum | - | - | -
KLMA_20471_OG_M1_M9_Survaliancecplx formation of misfoled protein_Yos9p_Hrd3p_Hrd1p_Usa1p_Der1p | KLMA_20471_OG_M1_M9_misf_G4 → KLMA_20471_OG_M1_M9_misf_G5 | endoplasmic reticulum | - | - | -
KLMA_20471_degradation_misfolding_c | KLMA 20471 misfolding → KLMA 20471 subunit | cytoplasm | - | - | -
r_KLMA_20471_subunit_degradation | 1298 ATP + 1298 H2O + KLMA 20471 subunit → 1298 H+ + 1298 ADP + 1298 phosphate + 66 L-glycine + 82 L-serine + 63 L-glutamate + 32 L-glutamine + 52 L-aspartate + 38 L-alanine + 59 L-asparagine + 30 L-arginine + 59 L-threonine + 31 L-cysteine + 3 L-tryptophan + 16 L-methionine + 115 L-leucine + 63 L-valine + 76 L-isoleucine + 60 L-lysine + 40 L-proline + 12 L-histidine + 62 L-phenylalanine + 41 L-tyrosine | cytoplasm | - | - | -
KLMA 20471 OG M1 M9 cycle accumulation | KLMA_20471_OG_M1_M9_misf → KLMA_20471_OG_M1_M9_misf2 | endoplasmic reticulum | - | - | -
KLMA 20471 OG M1 M8 GLNG Golgi N linked glycosylation I sec Och1p complex | 7 GDP-alpha-D-mannose[Golgi] + KLMA 20471 OG M1 M8[Golgi] → 7 GDP[Golgi] + KLMA 20471 OG M1 M8 GNG G1[Golgi] | Golgi | - | - | -
KLMA 20471 OG M1 M8 GLNG Golgi N linked glycosylation II sec MPOLI complex | 7 GDP-alpha-D-mannose[Golgi] + KLMA 20471 OG M1 M8 GNG G1[Golgi] → 7 GDP[Golgi] + KLMA 20471 OG M1 M8 GNG G2[Golgi] | Golgi | - | - | -
KLMA 20471 OG M1 M8 GLNG Golgi N linked glycosylation III sec MPoLII complex | 54.6 GDP-alpha-D-mannose[Golgi] + KLMA 20471 OG M1 M8 GNG G2[Golgi] → 54.6 GDP[Golgi] + KLMA 20471 OG M1 M8 GNG G3[Golgi] | Golgi | - | - | -
KLMA 20471 OG M1 M8 GLNG Golgi N linked glycosylation II sec Mnn1p Mnn2p Mnn5p complex | 7 GDP-alpha-D-mannose[Golgi] + KLMA 20471 OG M1 M8 GNG G3[Golgi] → 7 GDP[Golgi] + KLMA 20471 OG M1 M8 GNG G4[Golgi] | Golgi | - | - | -
KLMA 20471 OG M1 M8 GNG G4 GLOG Golgi O linked manosylation I sec Kre2p ktr1p ktr3p complex | 3 GDP-alpha-D-mannose[Golgi] + KLMA 20471 OG M1 M8 GNG G4[Golgi] → 3 GDP[Golgi] + KLMA 20471 OG M1 M8 GNG G4 GOG G1[Golgi] | Golgi | - | - | -
KLMA 20471 OG M1 M8 GNG G4 GLOG Golgi O linked manosylation II sec Mnn1p complex | 2 GDP-alpha-D-mannose[Golgi] + KLMA 20471 OG M1 M8 GNG G4 GOG G1[Golgi] → 2 GDP[Golgi] + KLMA 20471 OG M1 M8 GNG G4 GOG G2[Golgi] | Golgi | - | - | -
KLMA_20471_OG_M1_M8_GNG_G4_GOG_G2 Mature | KLMA 20471 OG M1 M8 GNG G4 GOG G2[Golgi] → KLMA 20471 OG M1 M8 GNG G4 GOG G2 mature[Golgi] | Golgi | - | - | -
KLMA_20484 folding into m | KLMA 20484 peptide → KLMA 20484 folding | mitochondrion | - | - | -
KLMA_20484 Misfolding | KLMA 20484 folding → KLMA 20484 misfolding | mitochondrion | - | - | -
KLMA_20484 Misfolding | KLMA 20484 misfolding → KLMA 20484 subunit | mitochondrion | - | - | -
KLMA 20485 M9 ERAD2B | KLMA_20485_M9_misf → KLMA_20485_M9_misf_G1 | endoplasmic reticulum | - | - | -
KLMA 20485 M9 GPImisfoldII | KLMA_20485_M9_misf_G3 → KLMA_20485_M9_misf_G4 | endoplasmic reticulum | - | - | -
KLMA_20485_M9_Survaliancecplx formation of misfoled protein_Yos9p_Hrd3p_Hrd1p_Usa1p_Der1p | KLMA_20485_M9_misf_G4 → KLMA_20485_M9_misf_G5 | endoplasmic reticulum | - | - | -
KLMA_20485_degradation_misfolding_c | KLMA 20485 misfolding → KLMA 20485 subunit | cytoplasm | - | - | -
r_KLMA_20485_subunit_degradation | 328 ATP + 328 H2O + KLMA 20485 subunit → 328 H+ + 328 ADP + 328 phosphate + 24 L-glycine + 20 L-serine + 12 L-glutamate + 10 L-glutamine + 6 L-aspartate + 23 L-alanine + 6 L-asparagine + 15 L-arginine + 15 L-threonine + 5 L-cysteine + 6 L-tryptophan + 9 L-methionine + 22 L-leucine + 18 L-valine + 13 L-isoleucine + 13 L-lysine + 10 L-proline + 7 L-histidine + 13 L-phenylalanine + 7 L-tyrosine | cytoplasm | - | - | -
KLMA 20485 M9 cycle accumulation | KLMA_20485_M9_misf → KLMA_20485_M9_misf2 | endoplasmic reticulum | - | - | -
KLMA 20485 M8 GLNG Golgi N linked glycosylation I sec Och1p complex | GDP-alpha-D-mannose[Golgi] + KLMA 20485 M8[Golgi] → GDP[Golgi] + KLMA 20485 M8 GNG G1[Golgi] | Golgi | - | - | -
KLMA 20485 M8 GLNG Golgi N linked glycosylation II sec MPOLI complex | GDP-alpha-D-mannose[Golgi] + KLMA 20485 M8 GNG G1[Golgi] → GDP[Golgi] + KLMA 20485 M8 GNG G2[Golgi] | Golgi | - | - | -
KLMA 20485 M8 GLNG Golgi N linked glycosylation III sec MPoLII complex | 7.8 GDP-alpha-D-mannose[Golgi] + KLMA 20485 M8 GNG G2[Golgi] → 7.8 GDP[Golgi] + KLMA 20485 M8 GNG G3[Golgi] | Golgi | - | - | -
KLMA 20485 M8 GLNG Golgi N linked glycosylation II sec Mnn1p Mnn2p Mnn5p complex | GDP-alpha-D-mannose[Golgi] + KLMA 20485 M8 GNG G3[Golgi] → GDP[Golgi] + KLMA 20485 M8 GNG G4[Golgi] | Golgi | - | - | -
KLMA_20485_M8_GNG_G4 Mature | KLMA 20485 M8 GNG G4[Golgi] → KLMA 20485 M8 GNG G4 mature[Golgi] | Golgi | - | - | -
KLMA 20490 M9 ERAD2B | KLMA_20490_M9_misf → KLMA_20490_M9_misf_G1 | endoplasmic reticulum | - | - | -
KLMA 20490 M9 GPImisfoldII | KLMA_20490_M9_misf_G3 → KLMA_20490_M9_misf_G4 | endoplasmic reticulum | - | - | -
KLMA_20490_M9_Survaliancecplx formation of misfoled protein_Yos9p_Hrd3p_Hrd1p_Usa1p_Der1p | KLMA_20490_M9_misf_G4 → KLMA_20490_M9_misf_G5 | endoplasmic reticulum | - | - | -
KLMA_20490_degradation_misfolding_c | KLMA 20490 misfolding → KLMA 20490 subunit | cytoplasm | - | - | -
r_KLMA_20490_subunit_degradation | 699 ATP + 699 H2O + KLMA 20490 subunit → 699 H+ + 699 ADP + 699 phosphate + 50 L-glycine + 41 L-serine + 21 L-glutamate + 14 L-glutamine + 17 L-aspartate + 35 L-alanine + 19 L-asparagine + 20 L-arginine + 29 L-threonine + 11 L-cysteine + 17 L-tryptophan + 15 L-methionine + 58 L-leucine + 38 L-valine + 44 L-isoleucine + 20 L-lysine + 18 L-proline + 8 L-histidine + 39 L-phenylalanine + 25 L-tyrosine | cytoplasm | - | - | -
KLMA 20490 M9 cycle accumulation | KLMA_20490_M9_misf → KLMA_20490_M9_misf2 | endoplasmic reticulum | - | - | -
KLMA 20490 M8 GLNG Golgi N linked glycosylation I sec Och1p complex | GDP-alpha-D-mannose[Golgi] + KLMA 20490 M8[Golgi] → GDP[Golgi] + KLMA 20490 M8 GNG G1[Golgi] | Golgi | - | - | -
KLMA 20490 M8 GLNG Golgi N linked glycosylation II sec MPOLI complex | GDP-alpha-D-mannose[Golgi] + KLMA 20490 M8 GNG G1[Golgi] → GDP[Golgi] + KLMA 20490 M8 GNG G2[Golgi] | Golgi | - | - | -
KLMA 20490 M8 GLNG Golgi N linked glycosylation III sec MPoLII complex | 7.8 GDP-alpha-D-mannose[Golgi] + KLMA 20490 M8 GNG G2[Golgi] → 7.8 GDP[Golgi] + KLMA 20490 M8 GNG G3[Golgi] | Golgi | - | - | -
KLMA 20490 M8 GLNG Golgi N linked glycosylation II sec Mnn1p Mnn2p Mnn5p complex | GDP-alpha-D-mannose[Golgi] + KLMA 20490 M8 GNG G3[Golgi] → GDP[Golgi] + KLMA 20490 M8 GNG G4[Golgi] | Golgi | - | - | -
KLMA_20490_M8_GNG_G4 Mature | KLMA 20490 M8 GNG G4[Golgi] → KLMA 20490 M8 GNG G4 mature[Golgi] | Golgi | - | - | -
KLMA_20505_ERAD2B | KLMA_20505_misf → KLMA_20505_misf_G1 | endoplasmic reticulum | - | - | -
KLMA_20505_ER no real function3 | KLMA_20505_misf_G1 → KLMA_20505_misf_G2 | endoplasmic reticulum | - | - | -
KLMA_20505_ER no real function4 | KLMA_20505_misf_G2 → KLMA_20505_misf_G3 | endoplasmic reticulum | - | - | -
KLMA 20505 GPImisfoldII | KLMA_20505_misf_G3 → KLMA_20505_misf_G4 | endoplasmic reticulum | - | - | -
KLMA_20505_Survaliancecplx formation of misfoled protein_Yos9p_Hrd3p_Hrd1p_Usa1p_Der1p | KLMA_20505_misf_G4 → KLMA_20505_misf_G5 | endoplasmic reticulum | - | - | -
KLMA 20505 ERAD sec Dsk2p Rad23p Uba1p complex | KLMA 20505 misf G6 → KLMA 20505 misfolding | cytoplasm | - | - | -
KLMA_20505_degradation_misfolding_c | KLMA 20505 misfolding → KLMA 20505 subunit | cytoplasm | - | - | -
r_KLMA_20505_subunit_degradation | 1346 ATP + 1346 H2O + KLMA 20505 subunit → 1346 H+ + 1346 ADP + 1346 phosphate + 67 L-glycine + 97 L-serine + 57 L-glutamate + 39 L-glutamine + 51 L-aspartate + 44 L-alanine + 50 L-asparagine + 38 L-arginine + 57 L-threonine + 9 L-cysteine + 8 L-tryptophan + 30 L-methionine + 123 L-leucine + 58 L-valine + 99 L-isoleucine + 53 L-lysine + 39 L-proline + 19 L-histidine + 56 L-phenylalanine + 43 L-tyrosine | cytoplasm | - | - | -
KLMA_20505_cycle_accumulation | KLMA_20505_misf → KLMA_20505_misf2 | endoplasmic reticulum | - | - | -
KLMA_20505 Mature | KLMA_20505[Golgi] → KLMA 20505 mature[Golgi] | Golgi | - | - | -
KLMA_20544_ERAD2B | KLMA_20544_misf → KLMA_20544_misf_G1 | endoplasmic reticulum | - | - | -
KLMA_20544_ER no real function3 | KLMA_20544_misf_G1 → KLMA_20544_misf_G2 | endoplasmic reticulum | - | - | -
KLMA_20544_ER no real function4 | KLMA_20544_misf_G2 → KLMA_20544_misf_G3 | endoplasmic reticulum | - | - | -
KLMA 20544 GPImisfoldII | KLMA_20544_misf_G3 → KLMA_20544_misf_G4 | endoplasmic reticulum | - | - | -
KLMA_20544_Survaliancecplx formation of misfoled protein_Yos9p_Hrd3p_Hrd1p_Usa1p_Der1p | KLMA_20544_misf_G4 → KLMA_20544_misf_G5 | endoplasmic reticulum | - | - | -
KLMA 20544 ERAD sec Dsk2p Rad23p Uba1p complex | KLMA 20544 misf G6 → KLMA 20544 misfolding | cytoplasm | - | - | -
KLMA_20544_degradation_misfolding_c | KLMA 20544 misfolding → KLMA 20544 subunit | cytoplasm | - | - | -
r_KLMA_20544_subunit_degradation | 794 ATP + 794 H2O + KLMA 20544 subunit → 794 H+ + 794 ADP + 794 phosphate + 44 L-glycine + 53 L-serine + 28 L-glutamate + 12 L-glutamine + 26 L-aspartate + 52 L-alanine + 15 L-asparagine + 24 L-arginine + 37 L-threonine + 13 L-cysteine + 11 L-tryptophan + 19 L-methionine + 61 L-leucine + 41 L-valine + 45 L-isoleucine + 21 L-lysine + 36 L-proline + 7 L-histidine + 35 L-phenylalanine + 32 L-tyrosine | cytoplasm | - | - | -
KLMA_20544_cycle_accumulation | KLMA_20544_misf → KLMA_20544_misf2 | endoplasmic reticulum | - | - | -
KLMA_20544 Mature | KLMA_20544[Golgi] → KLMA 20544 mature[Golgi] | Golgi | - | - | -
KLMA 20551 M9 ERAD2B | KLMA_20551_M9_misf → KLMA_20551_M9_misf_G1 | endoplasmic reticulum | - | - | -
KLMA 20551 M9 GPImisfoldII | KLMA_20551_M9_misf_G3 → KLMA_20551_M9_misf_G4 | endoplasmic reticulum | - | - | -
KLMA 20551 M9 sec Cue1p Ubc6p Ubc7p Hrd1p Hrd3p Der1p complex | KLMA_20551_M9_misf_G4 → KLMA_20551_M9_misf_G5 | endoplasmic reticulum | - | - | -
KLMA 20551 M9 ERADM2 sec Cue1p Ubc6p Ubc7p Doa10p complex | KLMA_20551_M9_misf_G4 → KLMA_20551_M9_misf_G5 | endoplasmic reticulum | - | - | -
KLMA_20551_degradation_misfolding_c | KLMA 20551 misfolding → KLMA 20551 subunit | cytoplasm | - | - | -
r_KLMA_20551_subunit_degradation | 656 ATP + 656 H2O + KLMA 20551 subunit → 656 H+ + 656 ADP + 656 phosphate + 31 L-glycine + 28 L-serine + 26 L-glutamate + 18 L-glutamine + 29 L-aspartate + 29 L-alanine + 20 L-asparagine + 27 L-arginine + 33 L-threonine + 4 L-cysteine + 8 L-tryptophan + 18 L-methionine + 51 L-leucine + 39 L-valine + 19 L-isoleucine + 32 L-lysine + 25 L-proline + 15 L-histidine + 27 L-phenylalanine + 27 L-tyrosine | cytoplasm | - | - | -
KLMA 20551 M9 cycle accumulation | KLMA_20551_M9_misf → KLMA_20551_M9_misf2 | endoplasmic reticulum | - | - | -
KLMA 20551 M8 GLNG Golgi N linked glycosylation I sec Och1p complex | GDP-alpha-D-mannose[Golgi] + KLMA 20551 M8[Golgi] → GDP[Golgi] + KLMA 20551 M8 GNG G1[Golgi] | Golgi | - | - | -
KLMA 20551 M8 GLNG Golgi N linked glycosylation II sec MPOLI complex | GDP-alpha-D-mannose[Golgi] + KLMA 20551 M8 GNG G1[Golgi] → GDP[Golgi] + KLMA 20551 M8 GNG G2[Golgi] | Golgi | - | - | -
KLMA 20551 M8 GLNG Golgi N linked glycosylation III sec MPoLII complex | 7.8 GDP-alpha-D-mannose[Golgi] + KLMA 20551 M8 GNG G2[Golgi] → 7.8 GDP[Golgi] + KLMA 20551 M8 GNG G3[Golgi] | Golgi | - | - | -
KLMA 20551 M8 GLNG Golgi N linked glycosylation II sec Mnn1p Mnn2p Mnn5p complex | GDP-alpha-D-mannose[Golgi] + KLMA 20551 M8 GNG G3[Golgi] → GDP[Golgi] + KLMA 20551 M8 GNG G4[Golgi] | Golgi | - | - | -
KLMA_20551_M8_GNG_G4 Mature | KLMA 20551 M8 GNG G4[Golgi] → KLMA 20551 M8 GNG G4 mature[Golgi] | Golgi | - | - | -
KLMA_20551_M8_GNG_G4_mature_GLER3_final demand | KLMA_20551_mature → KLMA_20551_folding | endoplasmic reticulum | - | - | -
KLMA_20559 folding into m | KLMA 20559 peptide → KLMA 20559 folding | mitochondrion | - | - | -
KLMA_20559 Misfolding | KLMA 20559 folding → KLMA 20559 misfolding | mitochondrion | - | - | -
KLMA_20559 Misfolding | KLMA 20559 misfolding → KLMA 20559 subunit | mitochondrion | - | - | -
KLMA_20568 folding into m | KLMA 20568 peptide → KLMA 20568 folding | mitochondrion | - | - | -
KLMA_20568 Misfolding | KLMA 20568 folding → KLMA 20568 misfolding | mitochondrion | - | - | -
KLMA_20568 Misfolding | KLMA 20568 misfolding → KLMA 20568 subunit | mitochondrion | - | - | -
KLMA_20575 folding into m | KLMA 20575 peptide → KLMA 20575 folding | mitochondrion | - | - | -
KLMA_20575 Misfolding | KLMA 20575 folding → KLMA 20575 misfolding | mitochondrion | - | - | -
KLMA_20575 Misfolding | KLMA 20575 misfolding → KLMA 20575 subunit | mitochondrion | - | - | -
KLMA_20580_ERAD2B | KLMA_20580_misf → KLMA_20580_misf_G1 | endoplasmic reticulum | - | - | -
KLMA_20580_ER no real function3 | KLMA_20580_misf_G1 → KLMA_20580_misf_G2 | endoplasmic reticulum | - | - | -
KLMA_20580_ER no real function4 | KLMA_20580_misf_G2 → KLMA_20580_misf_G3 | endoplasmic reticulum | - | - | -
KLMA 20580 GPImisfoldII | KLMA_20580_misf_G3 → KLMA_20580_misf_G4 | endoplasmic reticulum | - | - | -
KLMA_20580_Survaliancecplx formation of misfoled protein_Yos9p_Hrd3p_Hrd1p_Usa1p_Der1p | KLMA_20580_misf_G4 → KLMA_20580_misf_G5 | endoplasmic reticulum | - | - | -
KLMA 20580 ERAD sec Dsk2p Rad23p Uba1p complex | KLMA 20580 misf G6 → KLMA 20580 misfolding | cytoplasm | - | - | -
KLMA_20580_degradation_misfolding_c | KLMA 20580 misfolding → KLMA 20580 subunit | cytoplasm | - | - | -
r_KLMA_20580_subunit_degradation | 760 ATP + 760 H2O + KLMA 20580 subunit → 760 H+ + 760 ADP + 760 phosphate + 40 L-glycine + 55 L-serine + 20 L-glutamate + 14 L-glutamine + 20 L-aspartate + 45 L-alanine + 25 L-asparagine + 30 L-arginine + 38 L-threonine + 8 L-cysteine + 10 L-tryptophan + 20 L-methionine + 77 L-leucine + 57 L-valine + 36 L-isoleucine + 13 L-lysine + 25 L-proline + 7 L-histidine + 22 L-phenylalanine + 24 L-tyrosine | cytoplasm | - | - | -
KLMA_20580_cycle_accumulation | KLMA_20580_misf → KLMA_20580_misf2 | endoplasmic reticulum | - | - | -
KLMA_20580 Mature | KLMA_20580[Golgi] → KLMA 20580 mature[Golgi] | Golgi | - | - | -
KLMA_20586_ERAD2B | KLMA_20586_misf → KLMA_20586_misf_G1 | endoplasmic reticulum | - | - | -
KLMA_20586_ER no real function3 | KLMA_20586_misf_G1 → KLMA_20586_misf_G2 | endoplasmic reticulum | - | - | -
KLMA_20586_ER no real function4 | KLMA_20586_misf_G2 → KLMA_20586_misf_G3 | endoplasmic reticulum | - | - | -
KLMA 20586 GPImisfoldII | KLMA_20586_misf_G3 → KLMA_20586_misf_G4 | endoplasmic reticulum | - | - | -
KLMA_20586_Survaliancecplx formation of misfoled protein_Yos9p_Hrd3p_Hrd1p_Usa1p_Der1p | KLMA_20586_misf_G4 → KLMA_20586_misf_G5 | endoplasmic reticulum | - | - | -
KLMA 20586 ERAD sec Dsk2p Rad23p Uba1p complex | KLMA 20586 misf G6 → KLMA 20586 misfolding | cytoplasm | - | - | -
KLMA_20586_degradation_misfolding_c | KLMA 20586 misfolding → KLMA 20586 subunit | cytoplasm | - | - | -
r_KLMA_20586_subunit_degradation | 391 ATP + 391 H2O + KLMA 20586 subunit → 391 H+ + 391 ADP + 391 phosphate + 27 L-glycine + 21 L-serine + 17 L-glutamate + 7 L-glutamine + 13 L-aspartate + 19 L-alanine + 15 L-asparagine + 9 L-arginine + 22 L-threonine + 9 L-cysteine + 8 L-tryptophan + 13 L-methionine + 33 L-leucine + 13 L-valine + 12 L-isoleucine + 17 L-lysine + 11 L-proline + 4 L-histidine + 19 L-phenylalanine + 13 L-tyrosine | cytoplasm | - | - | -
KLMA_20586_cycle_accumulation | KLMA_20586_misf → KLMA_20586_misf2 | endoplasmic reticulum | - | - | -
KLMA_20586 Mature | KLMA_20586[Golgi] → KLMA 20586 mature[Golgi] | Golgi | - | - | -
KLMA_20587_ERAD2B | KLMA_20587_misf → KLMA_20587_misf_G1 | endoplasmic reticulum | - | - | -
KLMA_20587_ER no real function3 | KLMA_20587_misf_G1 → KLMA_20587_misf_G2 | endoplasmic reticulum | - | - | -
KLMA_20587_ER no real function4 | KLMA_20587_misf_G2 → KLMA_20587_misf_G3 | endoplasmic reticulum | - | - | -
KLMA 20587 GPImisfoldII | KLMA_20587_misf_G3 → KLMA_20587_misf_G4 | endoplasmic reticulum | - | - | -
KLMA_20587_Survaliancecplx formation of misfoled protein_Yos9p_Hrd3p_Hrd1p_Usa1p_Der1p | KLMA_20587_misf_G4 → KLMA_20587_misf_G5 | endoplasmic reticulum | - | - | -
KLMA 20587 ERAD sec Dsk2p Rad23p Uba1p complex | KLMA 20587 misf G6 → KLMA 20587 misfolding | cytoplasm | - | - | -
KLMA_20587_degradation_misfolding_c | KLMA 20587 misfolding → KLMA 20587 subunit | cytoplasm | - | - | -
r_KLMA_20587_subunit_degradation | 351 ATP + 351 H2O + KLMA 20587 subunit → 351 H+ + 351 ADP + 351 phosphate + 27 L-glycine + 18 L-serine + 8 L-glutamate + 6 L-glutamine + 9 L-aspartate + 18 L-alanine + 16 L-asparagine + 6 L-arginine + 22 L-threonine + 7 L-cysteine + 4 L-tryptophan + 9 L-methionine + 30 L-leucine + 15 L-valine + 12 L-isoleucine + 7 L-lysine + 13 L-proline + 7 L-histidine + 26 L-phenylalanine + 11 L-tyrosine | cytoplasm | - | - | -
KLMA_20587_cycle_accumulation | KLMA_20587_misf → KLMA_20587_misf2 | endoplasmic reticulum | - | - | -
KLMA_20587 Mature | KLMA_20587[Golgi] → KLMA 20587 mature[Golgi] | Golgi | - | - | -
KLMA_20592_ERAD2B | KLMA_20592_misf → KLMA_20592_misf_G1 | endoplasmic reticulum | - | - | -
KLMA_20592_ER no real function3 | KLMA_20592_misf_G1 → KLMA_20592_misf_G2 | endoplasmic reticulum | - | - | -
KLMA_20592_ER no real function4 | KLMA_20592_misf_G2 → KLMA_20592_misf_G3 | endoplasmic reticulum | - | - | -
KLMA 20592 GPImisfoldII | KLMA_20592_misf_G3 → KLMA_20592_misf_G4 | endoplasmic reticulum | - | - | -
KLMA_20592_Survaliancecplx formation of misfoled protein_Yos9p_Hrd3p_Hrd1p_Usa1p_Der1p | KLMA_20592_misf_G4 → KLMA_20592_misf_G5 | endoplasmic reticulum | - | - | -
KLMA 20592 ERAD sec Dsk2p Rad23p Uba1p complex | KLMA 20592 misf G6 → KLMA 20592 misfolding | cytoplasm | - | - | -
KLMA_20592_degradation_misfolding_c | KLMA 20592 misfolding → KLMA 20592 subunit | cytoplasm | - | - | -
r_KLMA_20592_subunit_degradation | 455 ATP + 455 H2O + KLMA 20592 subunit → 455 H+ + 455 ADP + 455 phosphate + 22 L-glycine + 27 L-serine + 18 L-glutamate + 10 L-glutamine + 6 L-aspartate + 30 L-alanine + 18 L-asparagine + 7 L-arginine + 30 L-threonine + L-cysteine + 7 L-tryptophan + 13 L-methionine + 39 L-leucine + 24 L-valine + 25 L-isoleucine + 34 L-lysine + 10 L-proline + 5 L-histidine + 10 L-phenylalanine + 15 L-tyrosine | cytoplasm | - | - | -
KLMA_20592_cycle_accumulation | KLMA_20592_misf → KLMA_20592_misf2 | endoplasmic reticulum | - | - | -
KLMA_20592 Mature | KLMA_20592[Golgi] → KLMA 20592 mature[Golgi] | Golgi | - | - | -
KLMA 20600 M9 ERAD2B | KLMA_20600_M9_misf → KLMA_20600_M9_misf_G1 | endoplasmic reticulum | - | - | -
KLMA 20600 M9 GPImisfoldII | KLMA_20600_M9_misf_G3 → KLMA_20600_M9_misf_G4 | endoplasmic reticulum | - | - | -
KLMA 20600 M9 sec Cue1p Ubc6p Ubc7p Hrd1p Hrd3p Der1p complex | KLMA_20600_M9_misf_G4 → KLMA_20600_M9_misf_G5 | endoplasmic reticulum | - | - | -
KLMA 20600 M9 ERADM2 sec Cue1p Ubc6p Ubc7p Doa10p complex | KLMA_20600_M9_misf_G4 → KLMA_20600_M9_misf_G5 | endoplasmic reticulum | - | - | -
KLMA_20600_degradation_misfolding_c | KLMA 20600 misfolding → KLMA 20600 subunit | cytoplasm | - | - | -
r_KLMA_20600_subunit_degradation | 678 ATP + 678 H2O + KLMA 20600 subunit → 678 H+ + 678 ADP + 678 phosphate + 28 L-glycine + 34 L-serine + 33 L-glutamate + 13 L-glutamine + 27 L-aspartate + 26 L-alanine + 26 L-asparagine + 31 L-arginine + 32 L-threonine + 11 L-cysteine + 13 L-tryptophan + 17 L-methionine + 46 L-leucine + 34 L-valine + 43 L-isoleucine + 31 L-lysine + 26 L-proline + 13 L-histidine + 22 L-phenylalanine + 17 L-tyrosine | cytoplasm | - | - | -
KLMA 20600 M9 cycle accumulation | KLMA_20600_M9_misf → KLMA_20600_M9_misf2 | endoplasmic reticulum | - | - | -
KLMA 20600 M8 GLNG Golgi N linked glycosylation I sec Och1p complex | 2 GDP-alpha-D-mannose[Golgi] + KLMA 20600 M8[Golgi] → 2 GDP[Golgi] + KLMA 20600 M8 GNG G1[Golgi] | Golgi | - | - | -
KLMA 20600 M8 GLNG Golgi N linked glycosylation II sec MPOLI complex | 2 GDP-alpha-D-mannose[Golgi] + KLMA 20600 M8 GNG G1[Golgi] → 2 GDP[Golgi] + KLMA 20600 M8 GNG G2[Golgi] | Golgi | - | - | -
KLMA 20600 M8 GLNG Golgi N linked glycosylation III sec MPoLII complex | 15.6 GDP-alpha-D-mannose[Golgi] + KLMA 20600 M8 GNG G2[Golgi] → 15.6 GDP[Golgi] + KLMA 20600 M8 GNG G3[Golgi] | Golgi | - | - | -
KLMA 20600 M8 GLNG Golgi N linked glycosylation II sec Mnn1p Mnn2p Mnn5p complex | 2 GDP-alpha-D-mannose[Golgi] + KLMA 20600 M8 GNG G3[Golgi] → 2 GDP[Golgi] + KLMA 20600 M8 GNG G4[Golgi] | Golgi | - | - | -
KLMA_20600_M8_GNG_G4 Mature | KLMA 20600 M8 GNG G4[Golgi] → KLMA 20600 M8 GNG G4 mature[Golgi] | Golgi | - | - | -
KLMA_20600_M8_GNG_G4_mature_GLER3_final demand | KLMA_20600_mature → KLMA_20600_folding | endoplasmic reticulum | - | - | -
KLMA_20608 folding into mm | KLMA_20608_peptide → KLMA_20608_folding | mitochondrial membrane | - | - | -
KLMA_20608 Misfolding | KLMA_20608_folding → KLMA_20608_misfolding | mitochondrial membrane | - | - | -
KLMA_20608 Misfolding | KLMA_20608_misfolding → KLMA_20608_subunit | mitochondrial membrane | - | - | -
KLMA 20612 OG M1 M9 ERAD2B | KLMA_20612_OG_M1_M9_misf → KLMA_20612_OG_M1_M9_misf_G1 | endoplasmic reticulum | - | - | -
KLMA 20612 OG M1 M9 GPImisfoldII | KLMA_20612_OG_M1_M9_misf_G3 → KLMA_20612_OG_M1_M9_misf_G4 | endoplasmic reticulum | - | - | -
KLMA_20612_OG_M1_M9_Survaliancecplx formation of misfoled protein_Yos9p_Hrd3p_Hrd1p_Usa1p_Der1p | KLMA_20612_OG_M1_M9_misf_G4 → KLMA_20612_OG_M1_M9_misf_G5 | endoplasmic reticulum | - | - | -
KLMA_20612_degradation_misfolding_c | KLMA 20612 misfolding → KLMA 20612 subunit | cytoplasm | - | - | -
r_KLMA_20612_subunit_degradation | 596 ATP + 596 H2O + KLMA 20612 subunit → 596 H+ + 596 ADP + 596 phosphate + 31 L-glycine + 38 L-serine + 30 L-glutamate + 8 L-glutamine + 33 L-aspartate + 25 L-alanine + 29 L-asparagine + 16 L-arginine + 22 L-threonine + 5 L-cysteine + 9 L-tryptophan + 17 L-methionine + 24 L-leucine + 24 L-valine + 24 L-isoleucine + 38 L-lysine + 24 L-proline + 12 L-histidine + 26 L-phenylalanine + 25 L-tyrosine | cytoplasm | - | - | -
KLMA 20612 OG M1 M9 cycle accumulation | KLMA_20612_OG_M1_M9_misf → KLMA_20612_OG_M1_M9_misf2 | endoplasmic reticulum | - | - | -
KLMA 20612 OG M1 M8 GLNG Golgi N linked glycosylation I sec Och1p complex | 2 GDP-alpha-D-mannose[Golgi] + KLMA 20612 OG M1 M8[Golgi] → 2 GDP[Golgi] + KLMA 20612 OG M1 M8 GNG G1[Golgi] | Golgi | - | - | -
KLMA 20612 OG M1 M8 GLNG Golgi N linked glycosylation II sec MPOLI complex | 2 GDP-alpha-D-mannose[Golgi] + KLMA 20612 OG M1 M8 GNG G1[Golgi] → 2 GDP[Golgi] + KLMA 20612 OG M1 M8 GNG G2[Golgi] | Golgi | - | - | -
KLMA 20612 OG M1 M8 GLNG Golgi N linked glycosylation III sec MPoLII complex | 15.6 GDP-alpha-D-mannose[Golgi] + KLMA 20612 OG M1 M8 GNG G2[Golgi] → 15.6 GDP[Golgi] + KLMA 20612 OG M1 M8 GNG G3[Golgi] | Golgi | - | - | -
KLMA 20612 OG M1 M8 GLNG Golgi N linked glycosylation II sec Mnn1p Mnn2p Mnn5p complex | 2 GDP-alpha-D-mannose[Golgi] + KLMA 20612 OG M1 M8 GNG G3[Golgi] → 2 GDP[Golgi] + KLMA 20612 OG M1 M8 GNG G4[Golgi] | Golgi | - | - | -
KLMA 20612 OG M1 M8 GNG G4 GLOG Golgi O linked manosylation I sec Kre2p ktr1p ktr3p complex | 3 GDP-alpha-D-mannose[Golgi] + KLMA 20612 OG M1 M8 GNG G4[Golgi] → 3 GDP[Golgi] + KLMA 20612 OG M1 M8 GNG G4 GOG G1[Golgi] | Golgi | - | - | -
KLMA 20612 OG M1 M8 GNG G4 GLOG Golgi O linked manosylation II sec Mnn1p complex | 2 GDP-alpha-D-mannose[Golgi] + KLMA 20612 OG M1 M8 GNG G4 GOG G1[Golgi] → 2 GDP[Golgi] + KLMA 20612 OG M1 M8 GNG G4 GOG G2[Golgi] | Golgi | - | - | -
KLMA_20612_OG_M1_M8_GNG_G4_GOG_G2 Mature | KLMA 20612 OG M1 M8 GNG G4 GOG G2[Golgi] → KLMA 20612 OG M1 M8 GNG G4 GOG G2 mature[Golgi] | Golgi | - | - | -
KLMA 20626 OG M1 ERAD2B | KLMA_20626_OG_M1_misf → KLMA_20626_OG_M1_misf_G1 | endoplasmic reticulum | - | - | -
KLMA_20626_OG_M1_ER no real function3 | KLMA_20626_OG_M1_misf_G1 → KLMA_20626_OG_M1_misf_G2 | endoplasmic reticulum | - | - | -
KLMA_20626_OG_M1_ER no real function4 | KLMA_20626_OG_M1_misf_G2 → KLMA_20626_OG_M1_misf_G3 | endoplasmic reticulum | - | - | -
KLMA 20626 OG M1 GPImisfoldII | KLMA_20626_OG_M1_misf_G3 → KLMA_20626_OG_M1_misf_G4 | endoplasmic reticulum | - | - | -
KLMA_20626_OG_M1_Survaliancecplx formation of misfoled protein_Yos9p_Hrd3p_Hrd1p_Usa1p_Der1p | KLMA_20626_OG_M1_misf_G4 → KLMA_20626_OG_M1_misf_G5 | endoplasmic reticulum | - | - | -
KLMA_20626_degradation_misfolding_c | KLMA 20626 misfolding → KLMA 20626 subunit | cytoplasm | - | - | -
r_KLMA_20626_subunit_degradation | 165 ATP + 165 H2O + KLMA 20626 subunit → 165 H+ + 165 ADP + 165 phosphate + 6 L-glycine + 8 L-serine + 8 L-glutamate + 7 L-glutamine + 7 L-aspartate + 9 L-alanine + 5 L-asparagine + 11 L-arginine + 3 L-threonine + L-tryptophan + 7 L-methionine + 16 L-leucine + L-valine + 11 L-isoleucine + 9 L-lysine + 7 L-proline + 4 L-histidine + 2 L-phenylalanine + 6 L-tyrosine | cytoplasm | - | - | -
KLMA 20626 OG M1 cycle accumulation | KLMA_20626_OG_M1_misf → KLMA_20626_OG_M1_misf2 | endoplasmic reticulum | - | - | -
KLMA 20626 OG M1 GLOG Golgi O linked manosylation I sec Kre2p ktr1p ktr3p complex | 3 GDP-alpha-D-mannose[Golgi] + KLMA 20626 OG M1[Golgi] → 3 GDP[Golgi] + KLMA 20626 OG M1 GOG G1[Golgi] | Golgi | - | - | -
KLMA 20626 OG M1 GLOG Golgi O linked manosylation II sec Mnn1p complex | 2 GDP-alpha-D-mannose[Golgi] + KLMA 20626 OG M1 GOG G1[Golgi] → 2 GDP[Golgi] + KLMA 20626 OG M1 GOG G2[Golgi] | Golgi | - | - | -
KLMA_20626_OG_M1_GOG_G2 Mature | KLMA 20626 OG M1 GOG G2[Golgi] → KLMA 20626 OG M1 GOG G2 mature[Golgi] | Golgi | - | - | -
KLMA_20638_ERAD2B | KLMA_20638_misf → KLMA_20638_misf_G1 | endoplasmic reticulum | - | - | -
KLMA_20638_ER no real function3 | KLMA_20638_misf_G1 → KLMA_20638_misf_G2 | endoplasmic reticulum | - | - | -
KLMA_20638_ER no real function4 | KLMA_20638_misf_G2 → KLMA_20638_misf_G3 | endoplasmic reticulum | - | - | -
KLMA 20638 GPImisfoldII | KLMA_20638_misf_G3 → KLMA_20638_misf_G4 | endoplasmic reticulum | - | - | -
KLMA_20638_Survaliancecplx formation of misfoled protein_Yos9p_Hrd3p_Hrd1p_Usa1p_Der1p | KLMA_20638_misf_G4 → KLMA_20638_misf_G5 | endoplasmic reticulum | - | - | -
KLMA 20638 ERAD sec Dsk2p Rad23p Uba1p complex | KLMA 20638 misf G6 → KLMA 20638 misfolding | cytoplasm | - | - | -
KLMA_20638_degradation_misfolding_c | KLMA 20638 misfolding → KLMA 20638 subunit | cytoplasm | - | - | -
r_KLMA_20638_subunit_degradation | 742 ATP + 742 H2O + KLMA 20638 subunit → 742 H+ + 742 ADP + 742 phosphate + 49 L-glycine + 48 L-serine + 30 L-glutamate + 10 L-glutamine + 15 L-aspartate + 46 L-alanine + 22 L-asparagine + 27 L-arginine + 34 L-threonine + 9 L-cysteine + 10 L-tryptophan + 17 L-methionine + 75 L-leucine + 39 L-valine + 36 L-isoleucine + 21 L-lysine + 20 L-proline + 9 L-histidine + 37 L-phenylalanine + 18 L-tyrosine | cytoplasm | - | - | -
KLMA_20638_cycle_accumulation | KLMA_20638_misf → KLMA_20638_misf2 | endoplasmic reticulum | - | - | -
KLMA_20638 Mature | KLMA_20638[Golgi] → KLMA 20638 mature[Golgi] | Golgi | - | - | -
KLMA 20644 M9 ERAD2B | KLMA_20644_M9_misf → KLMA_20644_M9_misf_G1 | endoplasmic reticulum | - | - | -